One subsystem of genome2 (anttonalberdi/metadeep), a genome-scale metabolic model of an organism or community that the file does not name: 4 reactions and 4 genes.
The model file names no subsystems; reactions are grouped by the subsystem or pathway that their identifiers have in BiGG, VMH, KEGG or MetaCyc, so a group may be only a fragment of its pathway.

- 2 Und-PP-[β-D-GlcNAc-(1→4)]-MurNAc-L-Ala-γ-D-iGln-(6-N-β-D-Asn)-L-Lys-D-Ala ⇌ H+ + a nascent peptidoglycan dimer (E. faecium, tetrapeptide) + di-trans,octa-cis-undecaprenyl diphosphate in the cytosol. RXN-11348, encoded by (NODE_46_length_160920_cov_43.509924_109) or (NODE_42_length_169052_cov_52.594993_70).
- UDP-N-acetyl-α-D-muramoyl-L-alanyl-γ-D-glutamyl-L-lysyl-D-alanine + di-trans,octa-cis-undecaprenyl phosphate ⇌ Und-PP-MurNAc-L-Ala-γ-D-Glu-L-Lys-D-Ala + UMP in the cytosol. RXN-11347, encoded by NODE_409_length_54820_cov_40.098366_15.
- Und-PP-MurNAc-L-Ala-γ-D-Glu-L-Lys-D-Ala + UDP-N-acetyl-α-D-glucosamine ⇌ H+ + Und-PP-β-D-GlcNAc-(1→4)-MurNAc-L-Ala-γ-D-Glu-L-Lys-D-Ala + UDP in the cytosol. RXN-11346, encoded by NODE_42_length_169052_cov_52.594993_128.
- a nascent peptidoglycan (E. faecium, tetrapeptide) + Und-PP-[β-D-GlcNAc-(1→4)]-MurNAc-L-Ala-γ-D-iGln-(6-N-β-D-Asn)-L-Lys-D-Ala → a nascent peptidoglycan (E. faecium, tetrapeptide) + di-trans,octa-cis-undecaprenyl diphosphate in the cytosol. RXN-22556, encoded by (NODE_46_length_160920_cov_43.509924_109) or (NODE_42_length_169052_cov_52.594993_70).

Subsystem: peptidoglycan biosynthesis V (beta-lactam resistance)